Phosphatidylcholine Biosynthesis PC(22:5(7Z,10Z,13Z,16Z,19Z)/18:4(6Z,9Z,12Z,15Z)) (SMP0150440, PW152109)

Organism: Bos taurus
Category: Metabolite Pathway / Metabolic
Propagated by homology from SMP0014951

Description
Phosphatidylcholines (PC) are a class of phospholipids that incorporate a phosphocholine headgroup into a diacylglycerol backbone. They are the most abundant phospholipid in eukaryotic cell membranes and has both structural and signalling roles. In eukaryotes, there exist two phosphatidylcholine biosynthesis pathways: the Kennedy pathway and the methylation pathway. The Kennedy pathway begins with the direct phosphorylation of free choline into phosphocholine followed by conversion into CDP-choline and subsequently phosphatidylcholine. It is the major synthesis route in animals. The methylation pathway involves the 3 successive methylations of phosphatidylethanolamine to form phosphatidylcholine. The first reaction of the Kennedy pathway involves the cytosol-localized enzyme choline/ethanolamine kinase catalyzing the conversion of choline into phosphocholine. Second, choline-phosphate cytidylyltransferase, localized to the endoplasmic reticulum membrane, catalyzes the conversion of phosphocholine to CDP-choline. Last, choline/ethanolaminephosphotransferase catalyzes phosphatidylcholine biosynthesis from CDP-choline. It requires either magnesium or manganese ions as cofactors. A parallel Kennedy pathway forms phosphatidylethanolamine from ethanolamine - the only difference being a different enzyme, ethanolamine-phosphate cytidylyltransferase, catalyzing the second step. Phosphatidylethanolamine is also synthesized from phosphatidylserine in the mitochondrial membrane by phosphatidylserine decarboxylase. Phosphatidylethanolamine funnels into the methylation pathway in which phosphatidylethanolamine N-methyltransferase (PEMT) then catalyzes three sequential N-methylation steps to convert phosphatidylethanolamine to phosphatidylcholine. PEMT uses S-adenosyl-L-methionine as a methyl donor.

Reactions among these elements
1. Ethanolamine + Adenosine triphosphate => O-Phosphoethanolamine + Adenosine diphosphate + Hydrogen Ion; catalysed by Choline/ethanolamine kinase
2. Cytidine triphosphate + O-Phosphoethanolamine => Pyrophosphate + CDP-ethanolamine; catalysed by Ethanolamine-phosphate cytidylyltransferase (PCYT2)
3. CDP-ethanolamine + DG(22:5(7Z,10Z,13Z,16Z,19Z)/18:4(6Z,9Z,12Z,15Z)/0:0) => Cytidine monophosphate + PE(22:5(7Z,10Z,13Z,16Z,19Z)/18:4(6Z,9Z,12Z,15Z)); catalysed by Choline/ethanolaminephosphotransferase
4. S-Adenosylmethionine + PE(22:5(7Z,10Z,13Z,16Z,19Z)/18:4(6Z,9Z,12Z,15Z)) => S-Adenosylhomocysteine + PE-NMe(22:5(7Z,10Z,13Z,16Z,19Z)/18:4(6Z,9Z,12Z,15Z)); catalysed by Phosphatidylethanolamine N-methyltransferase
5. PE-NMe(22:5(7Z,10Z,13Z,16Z,19Z)/18:4(6Z,9Z,12Z,15Z)) + S-Adenosylmethionine => PE-NMe2(22:5(7Z,10Z,13Z,16Z,19Z)/18:4(6Z,9Z,12Z,15Z)) + S-Adenosylhomocysteine; catalysed by Phosphatidylethanolamine N-methyltransferase
6. S-Adenosylmethionine + PE-NMe2(22:5(7Z,10Z,13Z,16Z,19Z)/18:4(6Z,9Z,12Z,15Z)) => S-Adenosylhomocysteine + PC(22:5(7Z,10Z,13Z,16Z,19Z)/18:4(6Z,9Z,12Z,15Z)); catalysed by Phosphatidylethanolamine N-methyltransferase
7. Choline + Adenosine triphosphate => Phosphorylcholine + Adenosine diphosphate; catalysed by Choline/ethanolamine kinase
8. Phosphorylcholine + Cytidine triphosphate + Hydrogen Ion => CDP-Choline + Pyrophosphate; catalysed by Choline-phosphate cytidylyltransferase (PCYT2)
9. CDP-Choline + DG(22:5(7Z,10Z,13Z,16Z,19Z)/18:4(6Z,9Z,12Z,15Z)/0:0) => Cytidine monophosphate + Hydrogen Ion + PC(22:5(7Z,10Z,13Z,16Z,19Z)/18:4(6Z,9Z,12Z,15Z)); catalysed by Choline/ethanolaminephosphotransferase
10. Phosphorylcholine => CDP-Choline; catalysed by Choline-phosphate cytidylyltransferase A (PCYT2)
11. PS(22:5(7Z,10Z,13Z,16Z,19Z)/18:4(6Z,9Z,12Z,15Z)) => PE(22:5(7Z,10Z,13Z,16Z,19Z)/18:4(6Z,9Z,12Z,15Z)) + Carbon dioxide; catalysed by Phosphatidylserine decarboxylase

Proteins
Ethanolamine-phosphate cytidylyltransferase (PCYT2, Q5EA75); Phosphatidylethanolamine N-methyltransferase (PEMT, Q7YRH6); Choline-phosphate cytidylyltransferase; Choline/ethanolamine kinase; Choline/EthanolaminePhosphoTransferase

Genes in the diagram
CHKA, CHPT1

Metabolites
Adenosine diphosphate; Adenosine triphosphate; Carbon dioxide; CDP-Choline; CDP-ethanolamine; Choline; Cytidine monophosphate; Cytidine triphosphate; DG(22:5(7Z,10Z,13Z,16Z,19Z)/18:4(6Z,9Z,12Z,15Z)/0:0); Ethanolamine; Hydrogen Ion; O-Phosphoethanolamine; PC(22:5(7Z,10Z,13Z,16Z,19Z)/18:4(6Z,9Z,12Z,15Z)); PE(22:5(7Z,10Z,13Z,16Z,19Z)/18:4(6Z,9Z,12Z,15Z)); PE-NMe(22:5(7Z,10Z,13Z,16Z,19Z)/18:4(6Z,9Z,12Z,15Z)); PE-NMe2(22:5(7Z,10Z,13Z,16Z,19Z)/18:4(6Z,9Z,12Z,15Z)); Phosphorylcholine; PS(22:5(7Z,10Z,13Z,16Z,19Z)/18:4(6Z,9Z,12Z,15Z)); Pyrophosphate; S-Adenosylhomocysteine; S-Adenosylmethionine

References
PMID 16305752, PMID 19393038, PMID 6859873